# Valine, leucine and isoleucine degradation - Listeria monocytogenes Finland 1998
KEGG pathway lms00280
Organism: Listeria monocytogenes Finland 1998 (Prokaryotes > Bacteria > Bacilli > Listeria)
Derived from the reference map by orthology, which does not show that the pathway is active here.
Class: Metabolism > Amino acid metabolism

Reactions
L-Leucine <=> 4-Methyl-2-oxopentanoate. L-Leucine + 2-Oxoglutarate <=> 4-Methyl-2-oxopentanoate + L-Glutamate (R01090, EC 2.6.1.42). Catalysed by branched-chain amino acid aminotransferase: LMLG_2703.
4-Methyl-2-oxopentanoate + Thiamin diphosphate => 3-Methyl-1-hydroxybutyl-ThPP. 4-Methyl-2-oxopentanoate + Thiamin diphosphate <=> 3-Methyl-1-hydroxybutyl-ThPP + CO2 (R07601, EC 1.2.4.4). Catalysed by 2-oxoisovalerate dehydrogenase E1 component subunit alpha: LMLG_1958; 2-oxoisovalerate dehydrogenase E1 component subunit beta: LMLG_2976.
3-Methyl-1-hydroxybutyl-ThPP + Enzyme N6-(lipoyl)lysine <=> [Dihydrolipoyllysine-residue (2-methylpropanoyl)transferase] S-(3-methylbutanoyl)dihydrolipoyllysine + Thiamin diphosphate (R07602, EC 1.2.4.4). Catalysed by 2-oxoisovalerate dehydrogenase E1 component subunit alpha: LMLG_1958; 2-oxoisovalerate dehydrogenase E1 component subunit beta: LMLG_2976.
[Dihydrolipoyllysine-residue (2-methylpropanoyl)transferase] S-(3-methylbutanoyl)dihydrolipoyllysine => 3-Methylbutanoyl-CoA + Enzyme N6-(dihydrolipoyl)lysine. 3-Methylbutanoyl-CoA + Enzyme N6-(dihydrolipoyl)lysine <=> CoA + [Dihydrolipoyllysine-residue (2-methylpropanoyl)transferase] S-(3-methylbutanoyl)dihydrolipoyllysine (R04097, EC 2.3.1.168). Catalysed by 2-oxoisovalerate dehydrogenase E2 component (dihydrolipoyl transacylase): LMLG_1961.
Enzyme N6-(dihydrolipoyl)lysine => Enzyme N6-(lipoyl)lysine. Enzyme N6-(dihydrolipoyl)lysine + NAD+ <=> Enzyme N6-(lipoyl)lysine + NADH + H+ (R07618, EC 1.8.1.4). Catalysed by dihydrolipoyl dehydrogenase: LMLG_2332, LMLG_2975.
3-Methyl-2-oxobutanoic acid + Thiamin diphosphate => 2-Methyl-1-hydroxypropyl-ThPP. 3-Methyl-2-oxobutanoic acid + Thiamin diphosphate <=> 2-Methyl-1-hydroxypropyl-ThPP + CO2 (R07599, EC 1.2.4.4). Catalysed by 2-oxoisovalerate dehydrogenase E1 component subunit alpha: LMLG_1958; 2-oxoisovalerate dehydrogenase E1 component subunit beta: LMLG_2976.
2-Methyl-1-hydroxypropyl-ThPP + Enzyme N6-(lipoyl)lysine <=> [Dihydrolipoyllysine-residue (2-methylpropanoyl)transferase] S-(2-methylpropanoyl)dihydrolipoyllysine + Thiamin diphosphate (R07600, EC 1.2.4.4). Catalysed by 2-oxoisovalerate dehydrogenase E1 component subunit alpha: LMLG_1958; 2-oxoisovalerate dehydrogenase E1 component subunit beta: LMLG_2976.
(S)-3-Methyl-2-oxopentanoic acid + Thiamin diphosphate => 2-Methyl-1-hydroxybutyl-ThPP. (S)-3-Methyl-2-oxopentanoic acid + Thiamin diphosphate <=> 2-Methyl-1-hydroxybutyl-ThPP + CO2 (R07603, EC 1.2.4.4). Catalysed by 2-oxoisovalerate dehydrogenase E1 component subunit alpha: LMLG_1958; 2-oxoisovalerate dehydrogenase E1 component subunit beta: LMLG_2976.
Enzyme N6-(lipoyl)lysine + 2-Methyl-1-hydroxybutyl-ThPP => [Dihydrolipoyllysine-residue (2-methylpropanoyl)transferase] S-(2-methylbutanoyl)dihydrolipoyllysine + Thiamin diphosphate. 2-Methyl-1-hydroxybutyl-ThPP + Enzyme N6-(lipoyl)lysine <=> [Dihydrolipoyllysine-residue (2-methylpropanoyl)transferase] S-(2-methylbutanoyl)dihydrolipoyllysine + Thiamin diphosphate (R07604, EC 1.2.4.4). Catalysed by 2-oxoisovalerate dehydrogenase E1 component subunit alpha: LMLG_1958; 2-oxoisovalerate dehydrogenase E1 component subunit beta: LMLG_2976.
[Dihydrolipoyllysine-residue (2-methylpropanoyl)transferase] S-(2-methylbutanoyl)dihydrolipoyllysine => (S)-2-Methylbutanoyl-CoA + Enzyme N6-(dihydrolipoyl)lysine. (S)-2-Methylbutanoyl-CoA + Enzyme N6-(dihydrolipoyl)lysine <=> CoA + [Dihydrolipoyllysine-residue (2-methylpropanoyl)transferase] S-(2-methylbutanoyl)dihydrolipoyllysine (R03174, EC 2.3.1.168). Catalysed by 2-oxoisovalerate dehydrogenase E2 component (dihydrolipoyl transacylase): LMLG_1961.
Acetyl-CoA <=> Acetoacetyl-CoA. 2 Acetyl-CoA <=> CoA + Acetoacetyl-CoA (R00238, EC 2.3.1.9). Catalysed by acetyl-CoA C-acetyltransferase: LMLG_1711.
Acetyl-CoA + Acetoacetyl-CoA => (S)-3-Hydroxy-3-methylglutaryl-CoA. (S)-3-Hydroxy-3-methylglutaryl-CoA + CoA <=> Acetyl-CoA + H2O + Acetoacetyl-CoA (R01978, EC 2.3.3.10). Catalysed by hydroxymethylglutaryl-CoA synthase: LMLG_1710.
[Dihydrolipoyllysine-residue (2-methylpropanoyl)transferase] S-(2-methylpropanoyl)dihydrolipoyllysine => 2-Methylpropanoyl-CoA + Enzyme N6-(dihydrolipoyl)lysine. 2-Methylpropanoyl-CoA + Enzyme N6-(dihydrolipoyl)lysine <=> CoA + [Dihydrolipoyllysine-residue (2-methylpropanoyl)transferase] S-(2-methylpropanoyl)dihydrolipoyllysine (R02662, EC 2.3.1.168). Catalysed by 2-oxoisovalerate dehydrogenase E2 component (dihydrolipoyl transacylase): LMLG_1961.
L-Valine <=> 3-Methyl-2-oxobutanoic acid. L-Valine + 2-Oxoglutarate <=> 3-Methyl-2-oxobutanoic acid + L-Glutamate (R01214, EC 2.6.1.42). Catalysed by branched-chain amino acid aminotransferase: LMLG_2703.
2-Methyl-3-oxopropanoate => Propanoyl-CoA. 2-Methyl-3-oxopropanoate + CoA + NAD+ <=> Propanoyl-CoA + CO2 + NADH + H+ (R00922, EC 1.2.1.27). Catalysed by malonate-semialdehyde dehydrogenase (acetylating) / methylmalonate-semialdehyde dehydrogenase: LMLG_2606.
L-Isoleucine <=> (S)-3-Methyl-2-oxopentanoic acid. L-Isoleucine + 2-Oxoglutarate <=> (S)-3-Methyl-2-oxopentanoic acid + L-Glutamate (R02199, EC 2.6.1.42). Catalysed by branched-chain amino acid aminotransferase: LMLG_2703.

Compounds on the reference map, across all species
Acetyl-CoA; Thiamin diphosphate; Succinyl-CoA; Propanoyl-CoA; L-Leucine; 3-Methyl-2-oxobutanoic acid; Acetoacetate; L-Valine; 4-Methyl-2-oxopentanoate; Acetoacetyl-CoA; 2-Methyl-3-oxopropanoate; (S)-3-Hydroxy-3-methylglutaryl-CoA; L-Isoleucine; 2-Methylpropanoyl-CoA; (S)-3-Methyl-2-oxopentanoic acid; (S)-Methylmalonyl-CoA; (R)-3-Amino-2-methylpropanoate; (R)-Methylmalonyl-CoA; Methylmalonate; 3-Methylbutanoyl-CoA; 3-Methylcrotonyl-CoA; 3-Methylglutaconyl-CoA; L-3-Aminoisobutanoate; 2-Methylacetoacetyl-CoA; 2-Methylbut-2-enoyl-CoA; 2-Methylprop-2-enoyl-CoA; (2S,3S)-3-Hydroxy-2-methylbutanoyl-CoA; Branched chain fatty acid; 3-Hydroxyisovaleryl-CoA; (S)-3-Hydroxyisobutyryl-CoA; (S)-3-Hydroxyisobutyrate; (S)-Methylmalonate semialdehyde; Enzyme N6-(lipoyl)lysine; Enzyme N6-(dihydrolipoyl)lysine; 3-Methyl-1-hydroxybutyl-ThPP; [Dihydrolipoyllysine-residue (2-methylpropanoyl)transferase] S-(3-methylbutanoyl)dihydrolipoyllysine; 2-Methyl-1-hydroxypropyl-ThPP; [Dihydrolipoyllysine-residue (2-methylpropanoyl)transferase] S-(2-methylpropanoyl)dihydrolipoyllysine; 2-Methyl-1-hydroxybutyl-ThPP; [Dihydrolipoyllysine-residue (2-methylpropanoyl)transferase] S-(2-methylbutanoyl)dihydrolipoyllysine; (S)-2-Methylbutanoyl-CoA; 3-Hydroxyisovalerate

Related pathways
Citrate cycle (TCA cycle); Pyrimidine metabolism; Valine, leucine and isoleucine biosynthesis; Propanoate metabolism; Terpenoid backbone biosynthesis
